One subsystem of AGORA2 Helicobacter pylori Hp M2, a genome-scale metabolic model of Helicobacter pylori Hp M2, version 2.01: 4 reactions and 2 genes.
Reactions are grouped by the subsystem they have in other AGORA2 strains.

1. GTP:alpha-D-glucose-1-phosphate guanylyltransferase
   D-Glucose 1-phosphate + GTP + H+ => GDP-glucose + Diphosphate  (cytoplasm)
   Genes: AYS02_RS01410

2. Glucose-1-Phosphate Thymidylyltransferase, EC 2.7.7.24
   dTTP + D-Glucose 1-phosphate + H+ => dTDP-glucose(2-) + Diphosphate  (cytoplasm)

3. DTDPglucose 4, 6-Dehydratase, EC 4.2.1.46
   dTDP-glucose(2-) => dTDP-4-dehydro-6-deoxy-alpha-D-glucose(2-) + H2O  (cytoplasm)

4. UDP-4-amino-4-deoxy-L-arabinose--oxoglutarate aminotransferase
   L-glutamate + UDP-4-ketopentose <=> 2-Oxoglutarate + UDP-4-amino-4-deoxy-L-arabinose  (cytoplasm)
   Genes: WP_000712887.1

Subsystem: Nucleotide sugar metabolism